Model Exported from COBRA Toolbox (emilpaulitz/PCM): terpenoid backbone biosynthesis
Organism: Arabidopsis thaliana
20 reactions and 40 genes.

- Nicotinamide adenine dinucleotide phosphate + 2-C-Methyl-D-erythritol_4-phosphate ⇌ Nicotinamide adenine dinucleotide phosphate - reduced + H+, proton + 1-Deoxy-D-xylulose_5-phosphate in the chloroplast. 1-deoxy-D-xylulose-5-phosphate_isomeroreductase (EC 1.1.1.267), encoded by KIW84_041834 or KIW84_046107.
- 3 Nicotinamide adenine dinucleotide phosphate - reduced + 3 H+, proton + Geranylgeranyl_diphosphate → 3 Nicotinamide adenine dinucleotide phosphate + [PR010401] Phytyl_diphosphate in the chloroplast. geranylgeranyl reductase (EC 1.3.1.83), encoded by lcl_JAMSHJ010000004.1_prot_KAI5416710.1_2386.
- 2 H+, proton + 2 Reduced ferredoxin + [PR0101] 1-Hydroxy-2-methyl-2-butenyl_4-diphosphate → H2O, water + [PR0101] Isopentenyl_diphosphate + 2 Oxidized ferredoxin in the chloroplast. isopentenyl-diphosphate:ferredoxin oxidoreductase (EC 1.17.7.4), encoded by KIW84_074348 or lcl_JAMSHJ010000007.1_prot_KAI5388635.1_6231.
- [PR0101] Isopentenyl_diphosphate ⇌ Dimethylallyl_diphosphate in the chloroplast. isopentenyl-diphosphate Delta3-Delta2-isomerase (EC 5.3.3.2), encoded by KIW84_033422.
- [PR0101] Isopentenyl_diphosphate + Dimethylallyl_diphosphate → Diphosphate, Pyrophosphate + Geranyl_diphosphate in the chloroplast. dimethylallyltranstransferase_d0 (EC 2.5.1.1), no gene assigned.
- Cytidine triphosphate + H+, proton + 2-C-Methyl-D-erythritol_4-phosphate ⇌ Diphosphate, Pyrophosphate + 4-Cytidine_5-diphospho-2-C-methyl-D-erythritol in the chloroplast. 2-C-methyl-D-erythritol 4-phosphate cytidylyltransferase (EC 2.7.7.60), no gene assigned.
- [PR0101] Isopentenyl_diphosphate + [PR010301] trans_trans-Farnesyl_diphosphate ⇌ Diphosphate, Pyrophosphate + Geranylgeranyl_diphosphate in the chloroplast. geranylgeranyl pyrophosphate synthetase d0 (EC 2.5.1.29), encoded by SPS2 or lcl_JAMSHJ010000001.1_prot_KAI5440441.1_117 or AT2G18620 or AT3G14510 or AT3G14530 or GGPS3 or AT3G29430 or AT3G32040 or GGPS1 or (GGR and GGPS1).
- 3 H+, proton + [PR0101] Isopentenyl_diphosphate + Geranylgeranyl_diphosphate → Diphosphate, Pyrophosphate + all-trans-Pentaprenyl diphosphate in the chloroplast. geranylgeranyl-diphosphate:isopentenyl-diphosphate transtransferase (EC 2.5.1.81), encoded by A0A0U3BRC5. Imported from aragem model, gpr from Uniprot
- 3 H+, proton + 2 [PR0101] Isopentenyl_diphosphate + Geranylgeranyl_diphosphate → 2 Diphosphate, Pyrophosphate + all-trans-Hexaprenyl diphosphate in the chloroplast. geranylgeranyl-diphosphate:isopentenyl-diphosphate transferase (adding 2 isopentenyl units) (EC 2.5.1.82), encoded by GRMZM2G112728_T05.CDS or GRMZM2G163809_T05.CDS or GRMZM2G112728_T03.CDS or GRMZM2G115077_T01.CDS or GRMZM2G112728_T01.CDS or GRMZM2G163809_T03.CDS or GRMZM2G163809_T06.CDS or GRMZM2G112728_T06.CDS or GRMZM2G112728_T04.CDS or GRMZM2G163809_T04.CDS or GRMZM2G112728_T02.CDS or GRMZM2G163809_T01.CDS or GRMZM2G163809_T02.CDS. Evidence and GPR from Uniprot or BRENDA
- Adenosine 5-triphosphate + 4-Cytidine_5-diphospho-2-C-methyl-D-erythritol → Adenosine 5-diphosphate + H+, proton + 2-Phospho-4-cytidine_5-diphospho-2-C-methyl-D-erythritol in the chloroplast. CDP-ME_kinase (EC 2.7.1.148), encoded by KIW84_055507.
- 2 H+, proton + 2 Reduced ferredoxin + [PR0101] 1-Hydroxy-2-methyl-2-butenyl_4-diphosphate → H2O, water + 2 Oxidized ferredoxin + Dimethylallyl_diphosphate in the chloroplast. dimethylallyl diphosphate:ferredoxin oxidoreductase (EC 1.17.7.4), encoded by KIW84_074348 or lcl_JAMSHJ010000007.1_prot_KAI5388635.1_6231.
- Dimethylallyl_diphosphate → Diphosphate, Pyrophosphate + Isoprene in the chloroplast. dimethylallyl-diphosphate diphosphate-lyase (isoprene-forming) (EC 4.2.3.27), encoded by Q50L36. Evidence and GPR from Uniprot or BRENDA
- Pyruvate + H+, proton + Glyceraldehyde 3-phosphate → CO2, carbon dioxide + 1-Deoxy-D-xylulose_5-phosphate in the chloroplast. 1-deoxy-D-xylulose-5-phosphate_synthase (EC 2.2.1.7), encoded by KIW84_041058 or KIW84_043484 or lcl_JAMSHJ010000004.1_prot_KAI5415873.1_1549 or lcl_JAMSHJ010000004.1_prot_KAI5415874.1_1550.
- H+, proton + 2 Reduced ferredoxin + 2-C-Methyl-D-erythritol 2 4-cyclodiphosphate → H2O, water + 2 Oxidized ferredoxin + [PR0101] 1-Hydroxy-2-methyl-2-butenyl_4-diphosphate in the chloroplast. (E)-4-hydroxy-3-methylbut-2-enyl-diphosphate synthase (EC 1.17.7.1), encoded by lcl_JAMSHJ010000005.1_prot_KAI5413190.1_10983.
- 3 H+, proton + 7 [PR0101] Isopentenyl_diphosphate + Geranyl_diphosphate → 7 Diphosphate, Pyrophosphate + all-trans-Nonaprenyl diphosphate in the chloroplast. geranyl-diphosphate:isopentenyl-diphosphate transtransferase (adding 7 isopentenyl units) (EC 2.5.1.84), encoded by Os05g0582300 or Os12g0271700. Imported from aragem model, gpr from Uniprot
- 3 H+, proton + 3 [PR0101] Isopentenyl_diphosphate + [PR010301] trans_trans-Farnesyl_diphosphate → 3 Diphosphate, Pyrophosphate + all-trans-Hexaprenyl diphosphate in the chloroplast. (2E,6E)-farnesyl-diphosphate:isopentenyl-diphosphate farnesyltranstransferase (adding 3 isopentenyl units) (EC 2.5.1.83), encoded by GRMZM2G112728_T05.CDS or GRMZM2G163809_T05.CDS or GRMZM2G112728_T03.CDS or GRMZM2G115077_T01.CDS or GRMZM2G112728_T01.CDS or GRMZM2G163809_T03.CDS or GRMZM2G163809_T06.CDS or GRMZM2G112728_T06.CDS or GRMZM2G112728_T04.CDS or GRMZM2G163809_T04.CDS or GRMZM2G112728_T02.CDS or GRMZM2G163809_T01.CDS or GRMZM2G163809_T02.CDS. Evidence and GPR from Uniprot or BRENDA
- 3 H+, proton + 4 [PR0101] Isopentenyl_diphosphate + [PR010301] trans_trans-Farnesyl_diphosphate → 4 Diphosphate, Pyrophosphate + all-trans-Heptaprenyl diphosphate in the chloroplast. (2E,6E)-farnesyl-diphosphate:isopentenyl-diphosphate farnesyltranstransferase (adding 4 isopentenyl units) (EC 2.5.1.30), encoded by GRMZM2G112728_T05.CDS or GRMZM2G163809_T05.CDS or GRMZM2G112728_T03.CDS or GRMZM2G115077_T01.CDS or GRMZM2G112728_T01.CDS or GRMZM2G163809_T03.CDS or GRMZM2G163809_T06.CDS or GRMZM2G112728_T06.CDS or GRMZM2G112728_T04.CDS or GRMZM2G163809_T04.CDS or GRMZM2G112728_T02.CDS or GRMZM2G163809_T01.CDS or GRMZM2G163809_T02.CDS. Evidence and GPR from Uniprot or BRENDA
- 3 H+, proton + 5 [PR0101] Isopentenyl_diphosphate + [PR010301] trans_trans-Farnesyl_diphosphate → 5 Diphosphate, Pyrophosphate + all-trans-Octaprenyl diphosphate in the chloroplast. (2E,6E)-farnesyl-diphosphate:isopentenyl-diphosphate farnesyltranstransferase (adding 5 isopentenyl units) (EC 2.5.1.90), encoded by GRMZM2G112728_T05.CDS or GRMZM2G163809_T05.CDS or GRMZM2G112728_T03.CDS or GRMZM2G115077_T01.CDS or GRMZM2G112728_T01.CDS or GRMZM2G163809_T03.CDS or GRMZM2G163809_T06.CDS or GRMZM2G112728_T06.CDS or GRMZM2G112728_T04.CDS or GRMZM2G163809_T04.CDS or GRMZM2G112728_T02.CDS or GRMZM2G163809_T01.CDS or GRMZM2G163809_T02.CDS. Evidence and GPR from Uniprot or BRENDA
- 2-Phospho-4-cytidine_5-diphospho-2-C-methyl-D-erythritol → Cytidine 5-monophosphate + 2-C-Methyl-D-erythritol 2 4-cyclodiphosphate in the chloroplast. 2-Phospho-4-(cytidine 5'-diphospho)-2-C-methyl-D-erythritol CMP-lyase (cyclizing) (EC 4.6.1.12), encoded by KIW84_025372.
- [PR0101] Isopentenyl_diphosphate + Geranyl_diphosphate → Diphosphate, Pyrophosphate + [PR010301] trans_trans-Farnesyl_diphosphate in the chloroplast. (2E,6E)-farnesyl diphosphate synthase (EC 2.5.1.10), no gene assigned.